Biosynthesis of cofactors - Sphingomonas sanguinis (part 2 of 2)
KEGG pathway ssag01240
Organism: Sphingomonas sanguinis (Prokaryotes > Bacteria > Alphaproteobacteria > Sphingomonas)
Derived from the reference map by orthology, which does not show that the pathway is active here.

## Riboflavin biosynthesis, plants and bacteria, GTP => riboflavin/FMN/FAD (module M00125, partly present)
2. 2,5-Diamino-6-(5-phospho-D-ribosylamino)pyrimidin-4(3H)-one => 5-Amino-6-(5'-phosphoribosylamino)uracil. 2,5-Diamino-6-(5-phospho-D-ribosylamino)pyrimidin-4(3H)-one + H2O <=> 5-Amino-6-(5'-phosphoribosylamino)uracil + Ammonia (R03459, EC 3.5.4.26). Catalysed by diaminohydroxyphosphoribosylaminopyrimidine deaminase / 5-amino-6-(5-phosphoribosylamino)uracil reductase: ribD (KV697_13090).
3. 5-Amino-6-(5'-phosphoribosylamino)uracil => 5-Amino-6-(5'-phospho-D-ribitylamino)uracil. 5-Amino-6-(5'-phospho-D-ribitylamino)uracil + NADP+ <=> 5-Amino-6-(5'-phosphoribosylamino)uracil + NADPH + H+ (R03458, EC 1.1.1.193). Catalysed by diaminohydroxyphosphoribosylaminopyrimidine deaminase / 5-amino-6-(5-phosphoribosylamino)uracil reductase: ribD.
4. 5-Amino-6-(5'-phospho-D-ribitylamino)uracil => 5-Amino-6-(1-D-ribitylamino)uracil. Reaction R07280. No gene is listed for this step.
5. New starting compound: D-Ribulose 5-phosphate => L-3,4-Dihydroxybutan-2-one 4-phosphate. D-Ribulose 5-phosphate <=> L-3,4-Dihydroxybutan-2-one 4-phosphate + Formate (R07281, EC 4.1.99.12). Catalysed by 3,4-dihydroxy 2-butanone 4-phosphate synthase / GTP cyclohydrolase II: ribB.
6. 5-Amino-6-(1-D-ribitylamino)uracil + L-3,4-Dihydroxybutan-2-one 4-phosphate => 6,7-Dimethyl-8-(D-ribityl)lumazine. 5-Amino-6-(1-D-ribitylamino)uracil + L-3,4-Dihydroxybutan-2-one 4-phosphate <=> 6,7-Dimethyl-8-(D-ribityl)lumazine + 2 H2O + Orthophosphate (R04457, EC 2.5.1.78). Catalysed by 6,7-dimethyl-8-ribityllumazine synthase: ribH (KV697_13075).
7. 6,7-Dimethyl-8-(D-ribityl)lumazine => Riboflavin. 2 6,7-Dimethyl-8-(D-ribityl)lumazine <=> Riboflavin + 5-Amino-6-(1-D-ribitylamino)uracil (R00066, EC 2.5.1.9). Catalysed by riboflavin synthase: KV697_13085.
8. Riboflavin => FMN. ATP + Riboflavin <=> ADP + FMN (R00549, EC 2.7.1.26). Catalysed by riboflavin kinase / FMN adenylyltransferase: KV697_16080.
9. FMN => FAD. ATP + FMN <=> Diphosphate + FAD (R00161, EC 2.7.7.2). Catalysed by riboflavin kinase / FMN adenylyltransferase: KV697_16080.

## Pimeloyl-ACP biosynthesis, BioC-BioH pathway, malonyl-ACP => pimeloyl-ACP (module M00572, partly present)
1. Malonyl-[acyl-carrier protein] => Malonyl-[acp] methyl ester. Reaction R09543. No gene is listed for this step.
2. Malonyl-[acp] methyl ester => 3-Ketoglutaryl-[acp] methyl ester. Malonyl-[acp] methyl ester + Malonyl-[acyl-carrier protein] <=> 3-Ketoglutaryl-[acp] methyl ester + CO2 + Acyl-carrier protein (R10115, EC 2.3.1.179). Catalysed by 3-oxoacyl-[acyl-carrier-protein] synthase II: fabF (KV697_03505).
3. 3-Ketoglutaryl-[acp] methyl ester => 3-Hydroxyglutaryl-[acp] methyl ester. 3-Ketoglutaryl-[acp] methyl ester + NADPH + H+ <=> 3-Hydroxyglutaryl-[acp] methyl ester + NADP+ (R10116, EC 1.1.1.100). Catalysed by 3-oxoacyl-[acyl-carrier protein] reductase: KV697_00595, KV697_00925, fabG (KV697_03515), KV697_15695.
4. 3-Hydroxyglutaryl-[acp] methyl ester => Enoylglutaryl-[acp] methyl ester. 3-Hydroxyglutaryl-[acp] methyl ester <=> Enoylglutaryl-[acp] methyl ester + H2O (R10117, EC 4.2.1.59). Catalysed by 3-hydroxyacyl-[acyl-carrier-protein] dehydratase: fabZ (KV697_19205).
5. Enoylglutaryl-[acp] methyl ester => Glutaryl-[acp] methyl ester. Enoylglutaryl-[acp] methyl ester + NADPH + H+ <=> Glutaryl-[acp] methyl ester + NADP+ (R10118, EC 1.3.1.10). Catalysed by enoyl-[acyl-carrier protein] reductase I: fabI (KV697_09015).
6. Glutaryl-[acp] methyl ester => 3-Ketopimeloyl-[acp] methyl ester. Glutaryl-[acp] methyl ester + Malonyl-[acyl-carrier protein] <=> 3-Ketopimeloyl-[acp] methyl ester + CO2 + Acyl-carrier protein (R10119, EC 2.3.1.179). Catalysed by 3-oxoacyl-[acyl-carrier-protein] synthase II: fabF.
7. 3-Ketopimeloyl-[acp] methyl ester => 3-Hydroxypimeloyl-[acp] methyl ester. 3-Ketopimeloyl-[acp] methyl ester + NADPH + H+ <=> 3-Hydroxypimeloyl-[acp] methyl ester + NADP+ (R10120, EC 1.1.1.100). Catalysed by 3-oxoacyl-[acyl-carrier protein] reductase: KV697_00595, KV697_00925, fabG, KV697_15695.
8. 3-Hydroxypimeloyl-[acp] methyl ester => Enoylpimeloyl-[acp] methyl ester. 3-Hydroxypimeloyl-[acp] methyl ester <=> Enoylpimeloyl-[acp] methyl ester + H2O (R10121, EC 4.2.1.59). Catalysed by 3-hydroxyacyl-[acyl-carrier-protein] dehydratase: fabZ.
9. Enoylpimeloyl-[acp] methyl ester => Pimeloyl-[acyl-carrier protein] methyl ester. Enoylpimeloyl-[acp] methyl ester + NADPH + H+ <=> Pimeloyl-[acyl-carrier protein] methyl ester + NADP+ (R10122, EC 1.3.1.10). Catalysed by enoyl-[acyl-carrier protein] reductase I: fabI.
10. Pimeloyl-[acyl-carrier protein] methyl ester => Pimeloyl-[acyl-carrier protein]. Reaction R09725. No gene is listed for this step.

## De novo pyrimidine biosynthesis, glutamine (+ PRPP) => UMP (module M00051, partly present)
1. L-Glutamine => Carbamoyl phosphate. 2 ATP + L-Glutamine + HCO3- + H2O <=> 2 ADP + Orthophosphate + L-Glutamate + Carbamoyl phosphate (R00575, EC 6.3.5.5). Catalysed by carbamoyl-phosphate synthase large subunit: carB (KV697_04685); carbamoyl-phosphate synthase small subunit: carA (KV697_04690).
2. Carbamoyl phosphate => N-Carbamoyl-L-aspartate. Carbamoyl phosphate + L-Aspartate <=> Orthophosphate + N-Carbamoyl-L-aspartate (R01397, EC 2.1.3.2). Catalysed by aspartate carbamoyltransferase catalytic subunit: KV697_05385.
3. N-Carbamoyl-L-aspartate => (S)-Dihydroorotate. (S)-Dihydroorotate + H2O <=> N-Carbamoyl-L-aspartate (R01993, EC 3.5.2.3). Catalysed by dihydroorotase: KV697_05390, KV697_09435.
4. (S)-Dihydroorotate => Orotate. (S)-Dihydroorotate + Quinone <=> Orotate + Hydroquinone (R01868, EC 1.3.5.2). Catalysed by dihydroorotate dehydrogenase: KV697_08355.
5. Orotate + 5-Phospho-alpha-D-ribose 1-diphosphate => Orotidine 5'-phosphate. Orotidine 5'-phosphate + Diphosphate <=> Orotate + 5-Phospho-alpha-D-ribose 1-diphosphate (R01870, EC 2.4.2.10). Catalysed by orotate phosphoribosyltransferase: pyrE (KV697_12010).
6. Orotidine 5'-phosphate => UMP. Orotidine 5'-phosphate <=> UMP + CO2 (R00965, EC 4.1.1.23). Catalysed by orotidine-5'-phosphate decarboxylase: pyrF (KV697_02415).

## Ubiquinone biosynthesis, prokaryotes, chorismate (+ polyprenyl-PP) => ubiquinol (module M00117, partly present)
1. Chorismate <=> 4-Hydroxybenzoate. Reaction R01302. No gene is listed for this step.
2. 4-Hydroxybenzoate + all-trans-Polyprenyl diphosphate => 4-Hydroxy-3-polyprenylbenzoate. all-trans-Polyprenyl diphosphate + 4-Hydroxybenzoate <=> 4-Hydroxy-3-polyprenylbenzoate + Diphosphate (R05000, EC 2.5.1.39). Catalysed by 4-hydroxybenzoate polyprenyltransferase: ubiA (KV697_15800).
3. 4-Hydroxy-3-polyprenylbenzoate => 2-Polyprenylphenol. Reaction R04985. No gene is listed for this step.
4. 2-Polyprenylphenol => 2-Polyprenyl-6-hydroxyphenol. Reaction R08768. No gene is listed for this step.
5. 2-Polyprenyl-6-hydroxyphenol => 2-Polyprenyl-6-methoxyphenol. 2-Polyprenyl-6-hydroxyphenol + S-Adenosyl-L-methionine <=> 2-Polyprenyl-6-methoxyphenol + S-Adenosyl-L-homocysteine (R08769, EC 2.1.1.222). Catalysed by 2-polyprenyl-6-hydroxyphenyl methylase / 3-demethylubiquinone-9 3-methyltransferase: ubiG (KV697_11955).
6. 2-Polyprenyl-6-methoxyphenol => 2-Methoxy-6-all-trans-polyprenyl-1,4-benzoquinol. 2-Polyprenyl-6-methoxyphenol + Oxygen <=> 2-Methoxy-6-all-trans-polyprenyl-1,4-benzoquinol + H2O (R12658, EC 1.14.13.-). Catalysed by 2-octaprenyl-6-methoxyphenol hydroxylase: KV697_12185.
7. 2-Methoxy-6-all-trans-polyprenyl-1,4-benzoquinol => 5-Methoxy-2-methyl-3-(all-trans-polyprenyl)benzene-1,4-diol. S-Adenosyl-L-methionine + 2-Methoxy-6-all-trans-polyprenyl-1,4-benzoquinol <=> S-Adenosyl-L-homocysteine + 5-Methoxy-2-methyl-3-(all-trans-polyprenyl)benzene-1,4-diol (R09737, EC 2.1.1.201). Catalysed by demethylmenaquinone methyltransferase / 2-methoxy-6-polyprenyl-1,4-benzoquinol methylase: KV697_18005.
8. 5-Methoxy-2-methyl-3-(all-trans-polyprenyl)benzene-1,4-diol => 3-Demethylubiquinol. 5-Methoxy-2-methyl-3-(all-trans-polyprenyl)benzene-1,4-diol + Reduced acceptor + Oxygen <=> 3-Demethylubiquinol + Acceptor + H2O (R12067, EC 1.14.99.60). Catalysed by 3-demethoxyubiquinol 3-hydroxylase: KV697_08045.
9. 3-Demethylubiquinol => Ubiquinol. S-Adenosyl-L-methionine + 3-Demethylubiquinol <=> S-Adenosyl-L-homocysteine + Ubiquinol (R12657, EC 2.1.1.64). Catalysed by 2-polyprenyl-6-hydroxyphenyl methylase / 3-demethylubiquinone-9 3-methyltransferase: ubiG.

## Thiamine biosynthesis, prokaryotes, AIR (+ DXP/tyrosine) => TMP/TPP (module M00127, partly present)
1. Sulfur-carrier protein => Adenylyl-[sulfur-carrier protein]. Reaction R07459. No gene is listed for this step.
2. Adenylyl-[sulfur-carrier protein] => Thiocarboxy-[sulfur-carrier protein]. Reaction R07461. No gene is listed for this step.
3. New starting compound: L-Tyrosine => Iminoglycine. Reaction R10246. No gene is listed for this step.
4. 1-Deoxy-D-xylulose 5-phosphate + Iminoglycine + Thiocarboxy-[sulfur-carrier protein] => 2-[(2R,5Z)-2-Carboxy-4-methylthiazol-5(2H)-ylidene]ethyl phosphate. 1-Deoxy-D-xylulose 5-phosphate + Iminoglycine + Thiocarboxy-[sulfur-carrier protein] <=> 2-[(2R,5Z)-2-Carboxy-4-methylthiazol-5(2H)-ylidene]ethyl phosphate + Sulfur-carrier protein + 2 H2O (R10247, EC 2.8.1.10). Catalysed by thiazole synthase: thiS (KV697_18710).
5. 2-[(2R,5Z)-2-Carboxy-4-methylthiazol-5(2H)-ylidene]ethyl phosphate => 2-(2-Carboxy-4-methylthiazol-5-yl)ethyl phosphate. Reaction R09977. No gene is listed for this step.
6. New starting compound: Aminoimidazole ribotide => 4-Amino-2-methyl-5-(phosphooxymethyl)pyrimidine. Aminoimidazole ribotide + S-Adenosyl-L-methionine <=> 4-Amino-2-methyl-5-(phosphooxymethyl)pyrimidine + 5'-Deoxyadenosine + L-Methionine + Formate + CO (R03472, EC 4.1.99.17). Catalysed by phosphomethylpyrimidine synthase: thiC (KV697_10575).
7. 4-Amino-2-methyl-5-(phosphooxymethyl)pyrimidine => 4-Amino-5-hydroxymethyl-2-methylpyrimidine diphosphate. ATP + 4-Amino-2-methyl-5-(phosphooxymethyl)pyrimidine <=> ADP + 4-Amino-5-hydroxymethyl-2-methylpyrimidine diphosphate (R04509, EC 2.7.4.7). Catalysed by hydroxymethylpyrimidine/phosphomethylpyrimidine kinase: thiD (KV697_10295).
8. 4-Amino-5-hydroxymethyl-2-methylpyrimidine diphosphate + 2-(2-Carboxy-4-methylthiazol-5-yl)ethyl phosphate => Thiamin monophosphate. 4-Amino-5-hydroxymethyl-2-methylpyrimidine diphosphate + 2-(2-Carboxy-4-methylthiazol-5-yl)ethyl phosphate <=> Thiamin monophosphate + Diphosphate + CO2 (R10712, EC 2.5.1.3). Catalysed by thiamine-phosphate pyrophosphorylase: thiE (KV697_04210), KV697_12495.
9. Thiamin monophosphate => Thiamin diphosphate. ATP + Thiamin monophosphate <=> ADP + Thiamin diphosphate (R00617, EC 2.7.4.16). Catalysed by thiamine-monophosphate kinase: KV697_11280, thiL (KV697_15140).

## Pyridoxal phosphate biosynthesis, erythrose-4P => pyridoxal-P (module M00124, partly present)
1. D-Erythrose 4-phosphate <=> 4-Phospho-D-erythronate. Reaction R01825. No gene is listed for this step.
2. 4-Phospho-D-erythronate <=> 2-Oxo-3-hydroxy-4-phosphobutanoate. Reaction R04210. No gene is listed for this step.
3. 2-Oxo-3-hydroxy-4-phosphobutanoate <=> O-Phospho-4-hydroxy-L-threonine. O-Phospho-4-hydroxy-L-threonine + 2-Oxoglutarate <=> 2-Oxo-3-hydroxy-4-phosphobutanoate + L-Glutamate (R05085, EC 2.6.1.52). Catalysed by phosphoserine aminotransferase: KV697_09065.
4. O-Phospho-4-hydroxy-L-threonine => 2-Amino-3-oxo-4-phosphonooxybutyrate. O-Phospho-4-hydroxy-L-threonine + NAD+ <=> 2-Amino-3-oxo-4-phosphonooxybutyrate + NADH + H+ (R05681, EC 1.1.1.262). Catalysed by 4-hydroxythreonine-4-phosphate dehydrogenase: pdxA (KV697_02650).
5. 2-Amino-3-oxo-4-phosphonooxybutyrate => 3-Amino-2-oxopropyl phosphate. 2-Amino-3-oxo-4-phosphonooxybutyrate <=> 3-Amino-2-oxopropyl phosphate + CO2 (R07406, EC 1.1.1.262). Catalysed by 4-hydroxythreonine-4-phosphate dehydrogenase: pdxA.
6. 3-Amino-2-oxopropyl phosphate => Pyridoxine phosphate. 3-Amino-2-oxopropyl phosphate + 1-Deoxy-D-xylulose 5-phosphate <=> Pyridoxine phosphate + Orthophosphate + 2 H2O (R05838, EC 2.6.99.2). Catalysed by pyridoxine 5-phosphate synthase: KV697_12005.
7. Pyridoxine phosphate => Pyridoxal phosphate. Pyridoxine phosphate + Oxygen <=> Hydrogen peroxide + Pyridoxal phosphate (R00278, EC 1.4.3.5). Catalysed by pyridoxamine 5'-phosphate oxidase: pdxH (KV697_08975).

## Ascorbate biosynthesis, animals, glucose-1P => ascorbate (module M00129, partly present)
1. D-Glucose 1-phosphate => UDP-glucose. UTP + D-Glucose 1-phosphate <=> Diphosphate + UDP-glucose (R00289, EC 2.7.7.9). Catalysed by UTP--glucose-1-phosphate uridylyltransferase: galU (KV697_17965).
2. UDP-glucose => UDP-glucuronate. UDP-glucose + H2O + 2 NAD+ <=> UDP-glucuronate + 2 NADH + 2 H+ (R00286, EC 1.1.1.22). Catalysed by UDPglucose 6-dehydrogenase: KV697_20005.
3. UDP-glucuronate => beta-D-Glucuronoside. Reaction R01383. No gene is listed for this step.
4. beta-D-Glucuronoside => D-Glucuronate. H2O + beta-D-Glucuronoside <=> D-Glucuronate + Alcohol (R01478, EC 3.2.1.31). Catalysed by beta-glucuronidase: KV697_01360.
5. D-Glucuronate => L-Gulonate. Reaction R01481. No gene is listed for this step.
6. L-Gulonate => L-Gulono-1,4-lactone. L-Gulono-1,4-lactone + H2O <=> L-Gulonate (R02933, EC 3.1.1.17). Catalysed by gluconolactonase: KV697_17545.
7. L-Gulono-1,4-lactone => Ascorbate. Reaction R03184 then R00647 or R10053. No gene is listed for this step.

## C1-unit interconversion, prokaryotes (module M00140, partly present)
1. Tetrahydrofolate => 5,10-Methylenetetrahydrofolate. 5,10-Methylenetetrahydrofolate + Glycine + H2O <=> Tetrahydrofolate + L-Serine (R00945, EC 2.1.2.1). Catalysed by glycine hydroxymethyltransferase: KV697_09745, KV697_17810.
2. 5,10-Methylenetetrahydrofolate <=> 5,10-Methenyltetrahydrofolate. 5,10-Methylenetetrahydrofolate + NADP+ <=> 5,10-Methenyltetrahydrofolate + NADPH (R01220, EC 1.5.1.5). Catalysed by methylenetetrahydrofolate dehydrogenase (NADP+) / methenyltetrahydrofolate cyclohydrolase: folD (KV697_12555).
3. 5,10-Methenyltetrahydrofolate <=> 10-Formyltetrahydrofolate. 5,10-Methenyltetrahydrofolate + H2O <=> 10-Formyltetrahydrofolate + H+ (R01655, EC 3.5.4.9). Catalysed by methylenetetrahydrofolate dehydrogenase (NADP+) / methenyltetrahydrofolate cyclohydrolase: folD.
4. 10-Formyltetrahydrofolate => Tetrahydrofolate. Reaction R00943. No gene is listed for this step.

## Pantothenate biosynthesis, valine/L-aspartate => pantothenate (module M00119, partly present)
1. L-Valine <=> 3-Methyl-2-oxobutanoic acid. L-Valine + 2-Oxoglutarate <=> 3-Methyl-2-oxobutanoic acid + L-Glutamate (R01214, EC 2.6.1.42). Catalysed by branched-chain amino acid aminotransferase: KV697_19385.
2. 3-Methyl-2-oxobutanoic acid => 2-Dehydropantoate. 5,10-Methylenetetrahydrofolate + 3-Methyl-2-oxobutanoic acid + H2O <=> Tetrahydrofolate + 2-Dehydropantoate (R01226, EC 2.1.2.11). Catalysed by 3-methyl-2-oxobutanoate hydroxymethyltransferase: panB (KV697_02895).
3. 2-Dehydropantoate => (R)-Pantoate. Reaction R02472. No gene is listed for this step.
4. New starting compound: L-Aspartate => beta-Alanine. Reaction R00489. No gene is listed for this step.
5. (R)-Pantoate + beta-Alanine => Pantothenate. ATP + (R)-Pantoate + beta-Alanine <=> AMP + Diphosphate + Pantothenate (R02473, EC 6.3.2.1). Catalysed by pantoate--beta-alanine ligase: panC (KV697_15210).

## Further reactions
Demethylmenaquinol => Menaquinol. Demethylmenaquinol + S-Adenosyl-L-methionine <=> Menaquinol + S-Adenosyl-L-homocysteine (R09736, EC 2.1.1.163). Catalysed by demethylmenaquinone methyltransferase / 2-methoxy-6-polyprenyl-1,4-benzoquinol methylase: KV697_18005.
Coproporphyrin III => Fe-coproporphyrin III. Fe-coproporphyrin III + 2 H+ <=> Coproporphyrin III + Fe2+ (R11329, EC 4.99.1.9). Catalysed by protoporphyrin/coproporphyrin ferrochelatase: hemH.
D-Fructose 6-phosphate => D-Mannose 6-phosphate. D-Mannose 6-phosphate <=> D-Fructose 6-phosphate (R00772, EC 5.3.1.8). Catalysed by mannose-6-phosphate isomerase: KV697_07165.
Glycine => 5-Aminolevulinate. Succinyl-CoA + Glycine <=> 5-Aminolevulinate + CoA + CO2 (R00830, EC 2.3.1.37). Catalysed by 5-aminolevulinate synthase: hemA (KV697_15245).
Sirohydrochlorin => Siroheme. Siroheme + 2 H+ <=> Fe2+ + Sirohydrochlorin (R02864, EC 4.99.1.4). Catalysed by uroporphyrin-III C-methyltransferase / precorrin-2 dehydrogenase / sirohydrochlorin ferrochelatase: KV697_14560.
8-Amino-7-(carboxyamino)nonanoate => Dethiobiotin. 8-Amino-7-(carboxyamino)nonanoate + ATP <=> Dethiobiotin + ADP + Orthophosphate (R12934, EC 6.3.3.3). Catalysed by dethiobiotin synthetase: KV697_12075, bioD.
Chorismate => 4-Amino-4-deoxychorismate. Chorismate + L-Glutamine <=> 4-Amino-4-deoxychorismate + L-Glutamate (R01716, EC 2.6.1.85). Catalysed by para-aminobenzoate synthetase / 4-amino-4-deoxychorismate lyase: pabB (KV697_13185).
4-Amino-4-deoxychorismate => 4-Aminobenzoate. 4-Amino-4-deoxychorismate <=> 4-Aminobenzoate + Pyruvate (R05553, EC 4.1.3.38). Catalysed by para-aminobenzoate synthetase / 4-amino-4-deoxychorismate lyase: pabB.
Phylloquinone => Phylloquinol. Phylloquinone + NADH + H+ <=> Phylloquinol + NAD+ (R03816, EC 1.6.5.2). Catalysed by NAD(P)H dehydrogenase (quinone): wrbA (KV697_06285).
Heme => Heme O. Heme + H2O + trans,trans-Farnesyl diphosphate <=> Heme O + Diphosphate (R07411, EC 2.5.1.141). Catalysed by heme o synthase: KV697_12040.
Heme O => Heme A. Heme O + H2O + 2 Acceptor <=> Heme A + 2 Reduced acceptor (R07412, EC 1.17.99.9). Catalysed by heme a synthase: KV697_01305.
GTP => 7,8-Dihydroneopterin 3'-triphosphate. GTP + H2O <=> 7,8-Dihydroneopterin 3'-triphosphate + Formate (R00424, EC 3.5.4.16). Catalysed by GTP cyclohydrolase IA: folE.
4-Methyl-5-(2-phosphooxyethyl)thiazole + 4-Amino-5-hydroxymethyl-2-methylpyrimidine diphosphate => Thiamin monophosphate. 4-Amino-5-hydroxymethyl-2-methylpyrimidine diphosphate + 4-Methyl-5-(2-phosphooxyethyl)thiazole <=> Diphosphate + Thiamin monophosphate (R03223, EC 2.5.1.3). Catalysed by thiamine-phosphate pyrophosphorylase: thiE, KV697_12495.
Menaquinone => Menaquinol. Menaquinone + H+ + NADH <=> Menaquinol + NAD+ (R02964, EC 1.6.5.2). Catalysed by NAD(P)H dehydrogenase (quinone): wrbA.
NAD+ => NADP+. ATP + NAD+ <=> ADP + NADP+ (R00104, EC 2.7.1.23). Catalysed by NAD+ kinase: KV697_03755.
Dihydrofolate <=> Folate. Dihydrofolate + NAD+ <=> Folate + NADH + H+ (R02235, EC 1.5.1.3). Catalysed by dihydrofolate reductase: KV697_16070.
Folate => Tetrahydrofolate. Tetrahydrofolate + 2 NAD+ <=> Folate + 2 NADH + 2 H+ (R00937, EC 1.5.1.3). Catalysed by dihydrofolate reductase: KV697_16070.
Tetrahydrofolate <=> THF-L-glutamate. ATP + Tetrahydrofolate + L-Glutamate <=> ADP + Orthophosphate + THF-L-glutamate (R00942, EC 6.3.2.17). Catalysed by dihydrofolate synthase / folylpolyglutamate synthase: KV697_02390.
Folate => Tetrahydrofolate. Tetrahydrofolate + 2 NADP+ <=> Folate + 2 NADPH + 2 H+ (R00940, EC 1.5.1.3). Catalysed by dihydrofolate reductase: KV697_16070.
Dihydrofolate <=> Folate. Dihydrofolate + NADP+ <=> Folate + NADPH + H+ (R02236, EC 1.5.1.3). Catalysed by dihydrofolate reductase: KV697_16070.
UDP-glucuronate <=> UDP-D-galacturonate (R01385, EC 5.1.3.6). Catalysed by UDP-glucuronate 4-epimerase: KV697_01855.
4-Amino-5-hydroxymethyl-2-methylpyrimidine => 4-Amino-2-methyl-5-(phosphooxymethyl)pyrimidine. ATP + 4-Amino-5-hydroxymethyl-2-methylpyrimidine <=> ADP + 4-Amino-2-methyl-5-(phosphooxymethyl)pyrimidine (R03471, EC 2.7.1.49). Catalysed by hydroxymethylpyrimidine/phosphomethylpyrimidine kinase: thiD.
Enzyme N6-(dihydrolipoyl)lysine <=> Enzyme N6-(lipoyl)lysine. Enzyme N6-(dihydrolipoyl)lysine + NAD+ <=> Enzyme N6-(lipoyl)lysine + NADH + H+ (R07618, EC 1.8.1.4). Catalysed by dihydrolipoyl dehydrogenase: lpdA (KV697_05815), lpdA (KV697_07800).
L-Methionine => S-Adenosyl-L-methionine. Orthophosphate + Diphosphate + S-Adenosyl-L-methionine <=> ATP + L-Methionine + H2O (R00177, EC 2.5.1.6). Catalysed by S-adenosylmethionine synthetase: metK (KV697_15870).
Nicotinate => Nicotinate D-ribonucleotide. Nicotinate D-ribonucleotide + Diphosphate + ADP + Orthophosphate <=> Nicotinate + 5-Phospho-alpha-D-ribose 1-diphosphate + ATP + H2O + H+ (R01724, EC 6.3.4.21). Catalysed by nicotinate phosphoribosyltransferase: pncB (KV697_09270).
Cob(I)alamin => Cobamide coenzyme. ATP + Cob(I)alamin <=> Triphosphate + Cobamide coenzyme (R01492, EC 2.5.1.17). Catalysed by cob(I)alamin adenosyltransferase: KV697_10600; cob(I)alamin adenosyltransferase: cobO.
3-(4-Hydroxyphenyl)pyruvate => Homogentisate. 3-(4-Hydroxyphenyl)pyruvate + Oxygen <=> Homogentisate + CO2 (R02521, EC 1.13.11.27). Catalysed by 4-hydroxyphenylpyruvate dioxygenase: hppD (KV697_01900).
L-Cysteine => [Enzyme]-S-sulfanylcysteine. [Enzyme]-cysteine + L-Cysteine <=> [Enzyme]-S-sulfanylcysteine + L-Alanine (R07460, EC 2.8.1.7). Catalysed by cysteine desulfurase: KV697_04945, KV697_04950.
Reduced FMN => Dimethylbenzimidazole. Reduced FMN + Oxygen <=> Dimethylbenzimidazole + D-Erythrose 4-phosphate + H2O (R09083, EC 1.13.11.79). Catalysed by 5,6-dimethylbenzimidazole synthase: bluB (KV697_06570).
7,8-Dihydrobiopterin => Tetrahydrobiopterin. Tetrahydrobiopterin + NADP+ <=> 7,8-Dihydrobiopterin + NADPH + H+ (R11765, EC 1.5.1.3). Catalysed by dihydrofolate reductase: KV697_16070.
THF-polyglutamate <=> THF-polyglutamate. ATP + THF-polyglutamate(n) + L-Glutamate <=> ADP + Orthophosphate + THF-polyglutamate(n+1) (R04241, EC 6.3.2.17). Catalysed by dihydrofolate synthase / folylpolyglutamate synthase: KV697_02390.

## Modules complete in this genome
Tetrahydrofolate biosynthesis, GTP => THF (M00126)
Adenine ribonucleotide biosynthesis, IMP => ADP,ATP (M00049)
Pyrimidine ribonucleotide biosynthesis, UMP => UDP/UTP,CDP/CTP (M00052)
NAD biosynthesis, aspartate => quinolinate => NAD (M00115)
Glutathione biosynthesis, glutamate => glutathione (M00118)
Coenzyme A biosynthesis, pantothenate => CoA (M00120)
Cobalamin biosynthesis, cobyrinate a,c-diamide => cobalamin (M00122)
Biotin biosynthesis, pimeloyl-ACP/CoA => biotin (M00123)
Lipoic acid biosynthesis, plants and bacteria, octanoyl-ACP => dihydrolipoyl-E2/H (M00881)
Molybdenum cofactor biosynthesis, GTP => molybdenum cofactor (M00880)
Cobalamin biosynthesis, aerobic, uroporphyrinogen III => precorrin 2 => cobyrinate a,c-diamide (M00925)
